# Galactose metabolism - Bacillus thuringiensis serovar finitimus YBT-020
KEGG pathway btf00052
Organism: Bacillus thuringiensis serovar finitimus YBT-020 (Prokaryotes > Bacteria > Bacilli > Bacillus)
Derived from the reference map by orthology, which does not show that the pathway is active here.
Class: Metabolism > Carbohydrate metabolism

## Galactose degradation, Leloir pathway, galactose => alpha-D-glucose-1P (module M00632, partly present)
1) D-Galactose => alpha-D-Galactose. Reaction R10619. No gene is listed for this step.
2) alpha-D-Galactose => alpha-D-Galactose 1-phosphate. Reaction R01092. No gene is listed for this step.
3) alpha-D-Galactose 1-phosphate + UDP-glucose <=> UDP-alpha-D-galactose + D-Glucose 1-phosphate. UDP-glucose + alpha-D-Galactose 1-phosphate <=> D-Glucose 1-phosphate + UDP-alpha-D-galactose (R00955, EC 2.7.7.12). Catalysed by UDPglucose--hexose-1-phosphate uridylyltransferase: YBT020_10450.
4) UDP-alpha-D-galactose <=> UDP-glucose. UDP-glucose <=> UDP-alpha-D-galactose (R00291, EC 5.1.3.2). Catalysed by UDP-glucose 4-epimerase: YBT020_01445, YBT020_26235, YBT020_27205.

## Further reactions
D-Tagatose 6-phosphate <=> D-Tagatose 1,6-bisphosphate. D-Tagatose 6-phosphate + ATP <=> D-Tagatose 1,6-bisphosphate + ADP (R03236, EC 2.7.1.11, 2.7.1.144). Catalysed by 6-phosphofructokinase 1: YBT020_22615; tagatose 6-phosphate kinase: YBT020_10430.
D-Tagatose 1,6-bisphosphate <=> Glycerone phosphate + D-Glyceraldehyde 3-phosphate (R01069, EC 4.1.2.40). Catalysed by tagatose 1,6-diphosphate aldolase: YBT020_10435.
D-Tagatose 6-phosphate <=> D-Tagatose 1,6-bisphosphate. CTP + D-Tagatose 6-phosphate <=> CDP + D-Tagatose 1,6-bisphosphate (R03237, EC 2.7.1.11). Catalysed by 6-phosphofructokinase 1: YBT020_22615.
D-Tagatose 6-phosphate <=> D-Tagatose 1,6-bisphosphate. UTP + D-Tagatose 6-phosphate <=> UDP + D-Tagatose 1,6-bisphosphate (R03238, EC 2.7.1.11). Catalysed by 6-phosphofructokinase 1: YBT020_22615.
D-Tagatose 6-phosphate <=> D-Tagatose 1,6-bisphosphate. ITP + D-Tagatose 6-phosphate <=> IDP + D-Tagatose 1,6-bisphosphate (R03239, EC 2.7.1.11). Catalysed by 6-phosphofructokinase 1: YBT020_22615.
alpha-D-Glucose <=> alpha-D-Glucose 6-phosphate. ATP + alpha-D-Glucose <=> ADP + alpha-D-Glucose 6-phosphate (R01786, EC 2.7.1.2). Catalysed by glucokinase: YBT020_10415, YBT020_21005.
Sucrose => D-Glucose + D-Fructose. Sucrose + H2O <=> D-Fructose + D-Glucose (R00801, EC 3.2.1.10, 3.2.1.20, 3.2.1.26). Catalysed by oligo-1,6-glucosidase: YBT020_19750; alpha-glucosidase: YBT020_02380; beta-fructofuranosidase: YBT020_04055.
Raffinose => Melibiose. Raffinose + H2O <=> Melibiose + D-Fructose (R02410, EC 3.2.1.26). Catalysed by beta-fructofuranosidase: YBT020_04055.
Stachyose => D-Gal alpha 1->6D-Gal alpha 1->6D-Glucose. Stachyose + H2O <=> D-Gal alpha 1->6D-Gal alpha 1->6D-Glucose + D-Fructose (R03635, EC 3.2.1.26). Catalysed by beta-fructofuranosidase: YBT020_04055.
D-Glucose 1-phosphate <=> UDP-glucose. UTP + D-Glucose 1-phosphate <=> Diphosphate + UDP-glucose (R00289, EC 2.7.7.9). Catalysed by UTP--glucose-1-phosphate uridylyltransferase: YBT020_24155, YBT020_26295.
D-Glucose 1-phosphate <=> alpha-D-Glucose 6-phosphate (R00959, EC 5.4.2.2). Catalysed by phosphoglucomutase: YBT020_24160.
D-Galactosamine 6-phosphate => D-Tagatose 6-phosphate. D-Galactosamine 6-phosphate + H2O <=> D-Tagatose 6-phosphate + Ammonia (R08365, EC 3.5.99.-). Catalysed by D-galactosamine 6-phosphate deaminase/isomerase: YBT020_10420.

## Compounds on the reference map, across all species
UDP-glucose; D-Glucose; UDP-alpha-D-galactose; D-Fructose 6-phosphate; Sucrose; D-Fructose; D-Glucose 1-phosphate; Glycerone phosphate; Glycerol; D-Glyceraldehyde 3-phosphate; D-Galactose; myo-Inositol; D-Mannose; Lactose; alpha-D-Glucose; alpha-D-Galactose 1-phosphate; Raffinose; D-Glyceraldehyde; alpha-D-Glucose 6-phosphate; D-Sorbitol; D-Tagatose; D-Galactonate; alpha-D-Galactose; D-Tagatose 6-phosphate; D-Galactose 6-phosphate; N-Acetyl-D-galactosamine; 2-Dehydro-3-deoxy-D-galactonate; alpha-D-Galactosyl-(1->3)-1D-myo-inositol; 2-Dehydro-3-deoxy-6-phospho-D-galactonate; Stachyose; Galactitol; D-Galactosamine; D-Galactono-1,5-lactone; D-Galactono-1,4-lactone; UDP-alpha-D-galactofuranose; D-Tagatose 1,6-bisphosphate; Lactose 6'-phosphate; Melibiitol; Epimelibiose; 3-beta-D-Galactosyl-sn-glycerol; Melibiose; D-Gal alpha 1->6D-Gal alpha 1->6D-Glucose; Galactan; Galactitol 1-phosphate; N-Acetyl-D-galactosamine 6-phosphate; D-Galactosamine 6-phosphate

## Related pathways
Glycolysis / Gluconeogenesis; Pentose phosphate pathway; Pentose and glucuronate interconversions; Fructose and mannose metabolism; Amino sugar and nucleotide sugar metabolism
